Homo sapiens (RyanYip-Kat/scCompass): N-Glycan Biosynthesis
Organism: Homo sapiens
108 reactions and 36 genes.

- Farnesyl diphosphate + Isopentenyl diphosphate → Diphosphate + Ttc ggdp c in the cytosol. Trans,trans,cis-geranylgeranyl diphosphate synthase (EC 2.5.1.-), no gene assigned.
- 17.6 Isopentenyl diphosphate + Ttc ggdp c → 0.1 Dedoldp L c + 17.6 Diphosphate in the cytosol. GGT L, no gene assigned.
- 0.1 Dedoldp L c + H2O → 0.1 Dedolp L c + H+ + Phosphate in the cytosol. DEDOLP1 L, no gene assigned.
- 0.1 Dedolp L c + H2O → 0.1 Dedol L c + Phosphate in the cytosol. DEDOLP2 L, no gene assigned.
- 0.1 Dedol L c + H+ + Nicotinamide adenine dinucleotide phosphate - reduced → 0.1 Dolichol L c + Nicotinamide adenine dinucleotide phosphate in the cytosol. DEDOLR L, no gene assigned.
- 0.1 Dolichol L c [endoplasmic reticulum] ⇌ 0.1 Dolichol L c [cytosol]. DOLICHOL Lter, no gene assigned.
- CTP + 0.1 Dolichol L c → CDP + 0.1 Dolp L c + H+ in the cytosol. DOLK L, no gene assigned.
- 0.1 Dolp L c + GDP-D-mannose → 0.1 Dolmanp L c + GDP in the cytosol. DOLPMT L, encoded by (DPM3 and DPM2 and DPM1) or (DPM2 and DPM3 and DPM1) or (DPM3 and DPM2 and DPM1) or (DPM2 and DPM3 and DPM1).
- 0.1 Dolmanp L c [cytosol] → 0.1 Dolmanp L c [endoplasmic reticulum]. DOLMANP Lter, no gene assigned.
- 0.1 Dolmanp L c + 0.1 M4mpdol L c → 0.1 Dolp L c + H+ + 0.1 M5mpdol L r in the endoplasmic reticulum. DOLPMT1 Ler, encoded by ALG3 or ALG3 or ALG3 or ALG3.
- 0.1 Dolp L c + H2O → 0.1 Dolichol L c + Phosphate in the endoplasmic reticulum. DOLPH Ler, no gene assigned.
- 0.1 Dolp L c [endoplasmic reticulum] → 0.1 Dolp L c [cytosol]. DOLP Lter, no gene assigned.
- 0.1 Dolp L c + UDP-N-acetyl-D-glucosamine → 0.1 Naglc2p L c + UMP in the cytosol. GLCNACPT L, encoded by DPAGT1 or DPAGT1.
- 0.1 Naglc2p L c + UDP-N-acetyl-D-glucosamine → 0.1 Chito2pdol L c + H+ + UDP in the cytosol. GLCNACT L, no gene assigned.
- 0.1 Chito2pdol L c + GDP-D-mannose → GDP + H+ + 0.1 Mpdol L c in the cytosol. BDMT L, encoded by ALG1.
- GDP-D-mannose + 0.1 Mpdol L c → GDP + H+ + 0.1 M1mpdol L c in the cytosol. G13MT L, encoded by ALG2 or ALG2.
- GDP-D-mannose + 0.1 M1mpdol L c → GDP + H+ + 0.1 M2mpdol L c in the cytosol. G16MT L, no gene assigned.
- GDP-D-mannose + 0.1 M2mpdol L c → GDP + H+ + 0.1 M3mpdol L c in the cytosol. G12MT1 L, no gene assigned.
- GDP-D-mannose + 0.1 M3mpdol L c → GDP + H+ + 0.1 M4mpdol L c in the cytosol. G12MT2 L, no gene assigned.
- M4mpdol L c [cytosol] → M4mpdol L c [endoplasmic reticulum]. M4MPDOL Lter, no gene assigned.
- 0.1 Dolp L c + UDPglucose → 0.1 Dolglcp L c + UDP in the cytosol. UDPDOLPT L, encoded by ALG5.
- 0.1 Dolglcp L c [cytosol] → 0.1 Dolglcp L c [endoplasmic reticulum]. DOLGLCP Lter, no gene assigned.
- 0.1 Dolglcp L c + H2O → 0.1 Dolp L c + D-Glucose + H+ in the endoplasmic reticulum. DOLGPP Ler, no gene assigned.
- 0.1 Dolglcp L c + 0.1 M8mpdol L r → 0.1 Dolp L c + 0.1 G1m8mpdol L r + H+ in the endoplasmic reticulum. DOLPGT1 Ler, encoded by ALG6.
- 0.1 Dolglcp L c + 0.1 G1m8mpdol L r → 0.1 Dolp L c + 0.1 G2m8mpdol L r + H+ in the endoplasmic reticulum. DOLPGT2 Ler, encoded by ALG8 or ALG8 or ALG8.
- 0.1 Dolglcp L c + 0.1 G2m8mpdol L r → 0.1 Dolp L c + 0.1 G3m8mpdol L r + H+ in the endoplasmic reticulum. DOLPGT3 Ler, encoded by ALG10.
- Asn X Ser FSLASH Thr l + 0.1 G3m8mpdol L r → 0.1 Doldp L r + G3m8masn g + H+ in the endoplasmic reticulum. DOLASNT Ler, encoded by DAD1 and RPN2 and DDOST and RPN1.
- 0.1 Doldp L r + H2O → 0.1 Dolp L c + H+ + Phosphate in the endoplasmic reticulum. DOLDPP Ler, encoded by DOLPP1.
- G3m8masn g [endoplasmic reticulum] → G3m8masn g [golgi apparatus]. G3m8masn transport from endoplasmic reticulum to Golgi apparatus, no gene assigned.
- G3m8masn g + H2O → Glc3man g + M7masnA g in the golgi apparatus. Endomannosidase (glc3man-producing), Golgi apparatus, no gene assigned.
- H2O + M7masnA g → M6masnA g + D-Mannose in the golgi apparatus. Mannosyl-oligosaccharide 1,2-alpha-mannosidase, Golgi apparatus, encoded by MAN1C1.
- H2O + M6masnA g → M5masnC g + D-Mannose in the golgi apparatus. Mannosyl-oligosaccharide 1,2-alpha-mannosidase, Golgi apparatus, encoded by MAN1C1.
- H2O + M5masnC g → M4masn g + D-Mannose in the golgi apparatus. Mannosyl-oligosaccharide 1,2-alpha-mannosidase, Golgi apparatus, encoded by MAN1C1 or MAN1A1 or MAN1A2.
- M4masn g + UDP-N-acetyl-D-glucosamine → H+ + Nm4masn g + UDP in the golgi apparatus. Alpha-1,3-mannosyl-glycoprotein 2-beta-N-acetylglucosaminyltransferase, encoded by MGAT1.
- 2 H2O + Nm4masn g → 2 D-Mannose + Nm2masn g in the golgi apparatus. Mannosyl-oligosaccharide 1,3-1,6-alpha-mannosidase, encoded by MAN2A1 or MAN2A2.
- Nm2masn g + UDP-N-acetyl-D-glucosamine → H+ + N2m2masn g + UDP in the golgi apparatus. Alpha-1,6-mannosyl-glycoprotein 2-beta-N-acetylglucosaminyltransferase, encoded by MGAT2.
- GDP-L-fucose + N2m2masn g → Fn2m2masn g + GDP + H+ in the golgi apparatus. Glycoprotein 6-alpha-L-fucosyltransferase, encoded by FUT8 or FUT8 or FUT8 or FUT8 or FUT8.
- Fn2m2masn g + 2 UDPgalactose → 2 H+ + L2fn2m2masn g + 2 UDP in the golgi apparatus. Beta-N-acetylglucosaminylglycopeptide beta-1,4-galactosyltransferase, encoded by B4GALT3 or B4GALT1 or B4GALT5 or B4GALT2 or B4GALT2.
- 2 Cmpacna c + L2fn2m2masn g → 2 CMP + 2 H+ + S2l2fn2m2masn e in the golgi apparatus. Beta-galactoside alpha-2,6-sialyltransferase, encoded by ST6GAL1 or ST6GAL1 or ST6GAL1.
- N2m2masn g + UDP-N-acetyl-D-glucosamine → H+ + N3m2masn g + UDP in the golgi apparatus. Alpha-1,3-mannosyl-glycoprotein 4-beta-N-acetylglucosaminyltransferase, encoded by MGAT4B or MGAT4A or MGAT4B.
- N3m2masn g + UDP-N-acetyl-D-glucosamine → H+ + N4m2masn g + UDP in the golgi apparatus. Alpha-1,6-mannosyl-glycoprotein 6-beta-N-acetylglucosaminyltransferase, encoded by MGAT5.
- N4m2masn g + UDP-N-acetyl-D-glucosamine → H+ + N5m2masn g + UDP in the golgi apparatus. Alpha-1,6-mannosyl-glycoprotein 4-beta-N-acetylglucosaminyltransferase, no gene assigned.
- N2m2masn g + UDP-N-acetyl-D-glucosamine → H+ + N2m2nmasn e + UDP in the golgi apparatus. Beta-1,4-mannosyl-glycoprotein 4-beta-N-acetylglucosaminyltransferase, encoded by MGAT3.
- H2O + M7masnA g → M6masnC g + D-Mannose in the golgi apparatus. Mannosyl-oligosaccharide 1,2-alpha-mannosidase, Golgi apparatus, encoded by MAN1C1 or MAN1A1 or MAN1A2.
- H2O + M6masnC g → M5masnC g + D-Mannose in the golgi apparatus. Mannosyl-oligosaccharide 1,2-alpha-mannosidase, Golgi apparatus, encoded by MAN1C1 or MAN1A1 or MAN1A2.
- G3m8masn g + H2O → G2m8masn g + D-Glucose in the endoplasmic reticulum. Mannosyl-oligosaccharide glucosidase, endoplasmic reticulum, encoded by MOGS.
- G2m8masn g [endoplasmic reticulum] → G2m8masn g [golgi apparatus]. G2m8masn transport from endoplasmic reticulum to Golgi apparatus, no gene assigned.
- G2m8masn g + H2O → Glc2man g + M7masnA g in the golgi apparatus. Endomannosidase (glc2man-producing), Golgi apparatus, no gene assigned.
- G2m8masn g + H2O → G1m8masn g + D-Glucose in the endoplasmic reticulum. Mannosyl-oligosaccharide glucosidase, endoplasmic reticulum, no gene assigned.
- G1m8masn g [endoplasmic reticulum] → G1m8masn g [golgi apparatus]. G1m8masn transport from endoplasmic reticulum to Golgi apparatus, no gene assigned.
- G1m8masn g + H2O → Glc1man g + M7masnA g in the golgi apparatus. Endomannosidase (glc1man-producing), Golgi apparatus, no gene assigned.
- G1m8masn g + H2O → G1m7masnB g + D-Mannose in the endoplasmic reticulum. MAN1 7Ber, encoded by MAN1B1.
- G1m7masnB g [endoplasmic reticulum] → G1m7masnB g [golgi apparatus]. G1m7masnC endoplasmic reticulum to Golgi transport, no gene assigned.
- G1m7masnB g + H2O → Glc1man g + M6masnB2 g in the golgi apparatus. Endomannosidase (m6masnB2-producing), Golgi apparatus, no gene assigned.
- H2O + M6masnB2 g → M5masnB1 g + D-Mannose in the golgi apparatus. Mannosyl-oligosaccharide 1,2-alpha-mannosidase, Golgi apparatus, encoded by MAN1C1 or MAN1A2 or MAN1A1.
- H2O + M5masnB1 g → M4masn g + D-Mannose in the golgi apparatus. Mannosyl-oligosaccharide 1,2-alpha-mannosidase, Golgi apparatus, encoded by MAN1C1 or MAN1A1 or MAN1A2.
- H2O + M6masnB2 g → M5masnB2 g + D-Mannose in the golgi apparatus. Mannosyl-oligosaccharide 1,2-alpha-mannosidase, Golgi apparatus, encoded by MAN1A1 or MAN1A2 or MAN1C1.
- H2O + M5masnB2 g → M4masn g + D-Mannose in the golgi apparatus. Mannosyl-oligosaccharide 1,2-alpha-mannosidase, Golgi apparatus, encoded by MAN1C1 or MAN1A1 or MAN1A2.
- G1m7masnB g + H2O → G1m6masnB1 g + D-Mannose in the endoplasmic reticulum. MAN2 6B1er, no gene assigned.
- G1m6masnB1 g [endoplasmic reticulum] → G1m6masnB1 g [golgi apparatus]. G1m6masnB1 endoplasmic reticulum to Golgi transport, no gene assigned.
- G1m6masnB1 g + H2O → Glc1man g + M5masnB1 g in the golgi apparatus. Endomannosidase (m5masnB1-producing), Golgi apparatus, no gene assigned.
- G1m8masn g + H2O → G1m7masnC g + D-Mannose in the endoplasmic reticulum. MAN2 7Cer, no gene assigned.
- G1m7masnC g [endoplasmic reticulum] → G1m7masnC g [golgi apparatus]. G1m7masnC endoplasmic reticulum to Golgi transport, no gene assigned.
- G1m7masnC g + H2O → Glc1man g + M6masnC g in the golgi apparatus. Endomannosidase (m6masnC-producing), Golgi apparatus, no gene assigned.
- G1m7masnC g + H2O → G1m6masnB1 g + D-Mannose in the endoplasmic reticulum. MAN1 6B1er, encoded by MAN1B1.
- G1m8masn g + H2O → D-Glucose + M8masn g in the endoplasmic reticulum. Mannosyl-oligosaccharide glucosidase, endoplasmic reticulum, no gene assigned.
- M8masn g [endoplasmic reticulum] → M8masn g [golgi apparatus]. M8masn transport from ER to Golgi apparatus, no gene assigned.
- H2O + M8masn g → M7masnA g + D-Mannose in the golgi apparatus. Mannosyl-oligosaccharide 1,2-alpha-mannosidase, Golgi apparatus, encoded by MAN1C1 or MAN1A1 or MAN1A2.
- H2O + M8masn g → M7masnC g + D-Mannose in the golgi apparatus. Mannosyl-oligosaccharide 1,2-alpha-mannosidase, Golgi apparatus, encoded by MAN1C1 or MAN1A1 or MAN1A2.
- H2O + M7masnC g → M6masnC g + D-Mannose in the golgi apparatus. Mannosyl-oligosaccharide 1,2-alpha-mannosidase, Golgi apparatus, encoded by MAN1C1 or MAN1A1 or MAN1A2.
- H2O + M8masn g → M7masnB g + D-Mannose in the endoplasmic reticulum. Mannosyl-oligosaccharide 1,2-alpha-mannosidase, endoplasmic reticulum, encoded by MAN1B1.
- M7masnB g [endoplasmic reticulum] → M7masnB g [golgi apparatus]. M7masnB transport from endoplasmic reticulum to Golgi apparatus, no gene assigned.
- H2O + M7masnB g → M6masnB1 g + D-Mannose in the golgi apparatus. Mannosyl-oligosaccharide 1,2-alpha-mannosidase, Golgi apparatus, encoded by MAN1C1 or MAN1A1 or MAN1A2.
- H2O + M6masnB1 g → M5masnB1 g + D-Mannose in the golgi apparatus. Mannosyl-oligosaccharide 1,2-alpha-mannosidase, Golgi apparatus, encoded by MAN1C1 or MAN1A1 or MAN1A2.
- H2O + M7masnB g → M6masnB2 g + D-Mannose in the golgi apparatus. Mannosyl-oligosaccharide 1,2-alpha-mannosidase, Golgi apparatus, encoded by MAN1C1 or MAN1A1 or MAN1A2.
- 0.1 Dolmanp L c + 0.1 M5mpdol L r → 0.1 Dolp L c + H+ + 0.1 M6mpdol L r in the endoplasmic reticulum. DOLPMT2 Ler, no gene assigned.
- 0.1 Dolmanp L c + 0.1 M6mpdol L r → 0.1 Dolp L c + H+ + 0.1 M7mpdol L r in the endoplasmic reticulum. DOLPMT3 Ler, encoded by ALG12.
- 0.1 Dolmanp L c + 0.1 M7mpdol L r → 0.1 Dolp L c + H+ + 0.1 M8mpdol L r in the endoplasmic reticulum. DOLPMT4 Ler, no gene assigned.
- 16.5 Isopentenyl diphosphate + Ttc ggdp c → 0.1 Dedoldp U c + 16.5 Diphosphate in the cytosol. GGT U, no gene assigned.
- 0.1 Dedoldp U c + H2O → 0.1 Dedolp U c + H+ + Phosphate in the cytosol. DEDOLP1 U, no gene assigned.
- 0.1 Dedolp U c + H2O → 0.1 Dedol U c + Phosphate in the cytosol. DEDOLP2 U, no gene assigned.
- 0.1 Dedol U c + H+ + Nicotinamide adenine dinucleotide phosphate - reduced → 0.1 Dolichol U c + Nicotinamide adenine dinucleotide phosphate in the cytosol. DEDOLR U, no gene assigned.
- 0.1 Dolichol U c [endoplasmic reticulum] ⇌ 0.1 Dolichol U c [cytosol]. DOLICHOL Uter, no gene assigned.
- CTP + 0.1 Dolichol U c → CDP + 0.1 Dolp U c + H+ in the cytosol. DOLK U, no gene assigned.
- 0.1 Dolp U c + GDP-D-mannose → 0.1 Dolmanp U c + GDP in the cytosol. DOLPMT U, encoded by (DPM3 and DPM2 and DPM1) or (DPM2 and DPM3 and DPM1) or (DPM3 and DPM2 and DPM1) or (DPM2 and DPM3 and DPM1).
- 0.1 Dolmanp U c [cytosol] → 0.1 Dolmanp U c [endoplasmic reticulum]. DOLMANP Uter, no gene assigned.
- 0.1 Dolmanp U c + 0.1 M4mpdol U c → 0.1 Dolp U c + H+ + 0.1 M5mpdol U r in the endoplasmic reticulum. DOLPMT1 Uer, encoded by ALG3 or ALG3 or ALG3 or ALG3.
- 0.1 Dolp U c + H2O → 0.1 Dolichol U c + Phosphate in the endoplasmic reticulum. DOLPH Uer, no gene assigned.
- 0.1 Dolp U c [endoplasmic reticulum] → 0.1 Dolp U c [cytosol]. DOLP Uter, no gene assigned.
- 0.1 Dolp U c + UDP-N-acetyl-D-glucosamine → 0.1 Naglc2p U c + UMP in the cytosol. GLCNACPT U, encoded by DPAGT1 or DPAGT1.
- 0.1 Naglc2p U c + UDP-N-acetyl-D-glucosamine → 0.1 Chito2pdol U c + H+ + UDP in the cytosol. GLCNACT U, no gene assigned.
- 0.1 Chito2pdol U c + GDP-D-mannose → GDP + H+ + 0.1 Mpdol U c in the cytosol. BDMT U, encoded by ALG1.
- GDP-D-mannose + 0.1 Mpdol U c → GDP + H+ + 0.1 M1mpdol U c in the cytosol. G13MT U, encoded by ALG2 or ALG2.
- GDP-D-mannose + 0.1 M1mpdol U c → GDP + H+ + 0.1 M2mpdol U c in the cytosol. G16MT U, no gene assigned.
- GDP-D-mannose + 0.1 M2mpdol U c → GDP + H+ + 0.1 M3mpdol U c in the cytosol. G12MT1 U, no gene assigned.
- GDP-D-mannose + 0.1 M3mpdol U c → GDP + H+ + 0.1 M4mpdol U c in the cytosol. G12MT2 U, no gene assigned.
- M4mpdol U c [cytosol] → M4mpdol U c [endoplasmic reticulum]. M4MPDOL Uter, no gene assigned.
- 0.1 Dolp U c + UDPglucose → 0.1 Dolglcp U c + UDP in the cytosol. UDPDOLPT U, encoded by ALG5.
- 0.1 Dolglcp U c [cytosol] → 0.1 Dolglcp U c [endoplasmic reticulum]. DOLGLCP Uter, no gene assigned.
- 0.1 Dolglcp U c + H2O → 0.1 Dolp U c + D-Glucose + H+ in the endoplasmic reticulum. DOLGPP Uer, no gene assigned.
- 0.1 Dolglcp U c + 0.1 M8mpdol U r → 0.1 Dolp U c + 0.1 G1m8mpdol U r + H+ in the endoplasmic reticulum. DOLPGT1 Uer, encoded by ALG6.
- 0.1 Dolglcp U c + 0.1 G1m8mpdol U r → 0.1 Dolp U c + 0.1 G2m8mpdol U r + H+ in the endoplasmic reticulum. DOLPGT2 Uer, encoded by ALG8 or ALG8 or ALG8.
- 0.1 Dolglcp U c + 0.1 G2m8mpdol U r → 0.1 Dolp U c + 0.1 G3m8mpdol U r + H+ in the endoplasmic reticulum. DOLPGT3 Uer, encoded by ALG10.
- Asn X Ser FSLASH Thr l + 0.1 G3m8mpdol U r → 0.1 Doldp U r + G3m8masn g + H+ in the endoplasmic reticulum. DOLASNT Uer, encoded by DAD1 and RPN2 and DDOST and RPN1.
- 0.1 Doldp U r + H2O → 0.1 Dolp U c + H+ + Phosphate in the endoplasmic reticulum. DOLDPP Uer, encoded by DOLPP1.
- 0.1 Dolmanp U c + 0.1 M5mpdol U r → 0.1 Dolp U c + H+ + 0.1 M6mpdol U r in the endoplasmic reticulum. DOLPMT2 Uer, no gene assigned.
- 0.1 Dolmanp U c + 0.1 M6mpdol U r → 0.1 Dolp U c + H+ + 0.1 M7mpdol U r in the endoplasmic reticulum. DOLPMT3 Uer, encoded by ALG12.
- 0.1 Dolmanp U c + 0.1 M7mpdol U r → 0.1 Dolp U c + H+ + 0.1 M8mpdol U r in the endoplasmic reticulum. DOLPMT4 Uer, no gene assigned.